A KEGG organism pathway
Organism: Vibrio sp. EJY3 (Prokaryotes > Bacteria > other Gammaproteobacteria > Vibrio) (part 2 of 2)
Projected from a reference pathway through KEGG orthologs, so not all of it need apply to this organism.

## Reaction sequence 10
3. N-Carbamoyl-L-aspartate => (S)-Dihydroorotate. (S)-Dihydroorotate + H2O <=> N-Carbamoyl-L-aspartate (R01993, EC 3.5.2.3). Catalysed by dihydroorotase: VEJY3_22466.
4. (S)-Dihydroorotate => Orotate. (S)-Dihydroorotate + Quinone <=> Orotate + Hydroquinone (R01868, EC 1.3.5.2). Catalysed by dihydroorotate dehydrogenase: VEJY3_07595.
5. Orotate + 5-Phospho-alpha-D-ribose 1-diphosphate => Orotidine 5'-phosphate. Orotidine 5'-phosphate + Diphosphate <=> Orotate + 5-Phospho-alpha-D-ribose 1-diphosphate (R01870, EC 2.4.2.10). Catalysed by orotate phosphoribosyltransferase: pyrE (VEJY3_00845).
6. Orotidine 5'-phosphate => UMP. Orotidine 5'-phosphate <=> UMP + CO2 (R00965, EC 4.1.1.23). Catalysed by orotidine-5'-phosphate decarboxylase: VEJY3_10540.

## Reaction sequence 11
1. L-Aspartate => Iminoaspartate. L-Aspartate + Oxygen <=> Iminoaspartate + Hydrogen peroxide (R00481, EC 1.4.3.16). Catalysed by L-aspartate oxidase: VEJY3_13300.
2. Iminoaspartate => Quinolinate. Quinolinate + 2 H2O + Orthophosphate <=> Iminoaspartate + Glycerone phosphate (R04292, EC 2.5.1.72). Catalysed by quinolinate synthase: VEJY3_04950.
3. Quinolinate => Nicotinate D-ribonucleotide. Nicotinate D-ribonucleotide + Diphosphate + CO2 <=> Quinolinate + 5-Phospho-alpha-D-ribose 1-diphosphate (R03348, EC 2.4.2.19). Catalysed by nicotinate-nucleotide pyrophosphorylase (carboxylating): VEJY3_13020.
4. Nicotinate D-ribonucleotide => Deamino-NAD+. ATP + Nicotinate D-ribonucleotide <=> Diphosphate + Deamino-NAD+ (R03005, EC 2.7.7.18). Catalysed by nicotinate-nucleotide adenylyltransferase: VEJY3_22446.
5. Deamino-NAD+ => NAD+. ATP + Deamino-NAD+ + Ammonia <=> AMP + Diphosphate + NAD+ (R00189, EC 6.3.1.5). Catalysed by NAD+ synthase: nadE (VEJY3_22451). Alternatively: ATP + Deamino-NAD+ + L-Glutamine + H2O <=> AMP + Diphosphate + NAD+ + L-Glutamate (R00257, EC 6.3.5.1). Catalysed by NAD+ synthase (glutamine-hydrolysing): VEJY3_18296.

## Reaction sequence 12
1. UMP <=> UDP. ATP + UMP <=> ADP + UDP (R00158, EC 2.7.4.22). Catalysed by uridylate kinase: pyrH (VEJY3_12065).
2. UDP <=> UTP. ATP + UDP <=> ADP + UTP (R00156, EC 2.7.4.6). Catalysed by nucleoside-diphosphate kinase: ndk (VEJY3_02765).
3. UTP => CTP. ATP + UTP + Ammonia <=> ADP + Orthophosphate + CTP (R00571, EC 6.3.4.2). Catalysed by CTP synthase: pyrG (VEJY3_13220). Alternatively: ATP + UTP + L-Glutamine + H2O <=> ADP + Orthophosphate + CTP + L-Glutamate (R00573, EC 6.3.4.2). Catalysed by CTP synthase: pyrG.
4. CTP <=> CDP. ATP + CDP <=> ADP + CTP (R00570, EC 2.7.4.6). Catalysed by nucleoside-diphosphate kinase: ndk.

## Reaction sequence 13
1. Pantothenate => D-4'-Phosphopantothenate. ATP + Pantothenate <=> ADP + D-4'-Phosphopantothenate (R03018, EC 2.7.1.33). Catalysed by type I pantothenate kinase: VEJY3_14810.
2. D-4'-Phosphopantothenate => (R)-4'-Phosphopantothenoyl-L-cysteine. CTP + D-4'-Phosphopantothenate + L-Cysteine <=> CMP + Diphosphate + (R)-4'-Phosphopantothenoyl-L-cysteine (R04231, EC 6.3.2.5). Catalysed by phosphopantothenoylcysteine decarboxylase / phosphopantothenate---cysteine ligase: VEJY3_00860.
3. (R)-4'-Phosphopantothenoyl-L-cysteine => Pantetheine 4'-phosphate. (R)-4'-Phosphopantothenoyl-L-cysteine <=> Pantetheine 4'-phosphate + CO2 (R03269, EC 4.1.1.36). Catalysed by phosphopantothenoylcysteine decarboxylase / phosphopantothenate---cysteine ligase: VEJY3_00860.
4. Pantetheine 4'-phosphate => Dephospho-CoA. ATP + Pantetheine 4'-phosphate <=> Diphosphate + Dephospho-CoA (R03035, EC 2.7.7.3). Catalysed by pantetheine-phosphate adenylyltransferase: coaD (VEJY3_00890).
5. Dephospho-CoA => CoA. ATP + Dephospho-CoA <=> ADP + CoA (R00130, EC 2.7.1.24). Catalysed by dephospho-CoA kinase: coaE (VEJY3_13045).

## Reaction sequence 14
1. Pimeloyl-[acyl-carrier protein] => 8-Amino-7-oxononanoate. Pimeloyl-[acyl-carrier protein] + L-Alanine <=> 8-Amino-7-oxononanoate + Acyl-carrier protein + CO2 (R10124, EC 2.3.1.47). Catalysed by 8-amino-7-oxononanoate synthase: VEJY3_05445.
2. New starting compound: Pimeloyl-CoA => 8-Amino-7-oxononanoate. Pimeloyl-CoA + L-Alanine <=> 8-Amino-7-oxononanoate + CoA + CO2 (R03210, EC 2.3.1.47). Catalysed by 8-amino-7-oxononanoate synthase: VEJY3_05445.
3. 8-Amino-7-oxononanoate => 7,8-Diaminononanoate. S-Adenosyl-L-methionine + 8-Amino-7-oxononanoate <=> S-Adenosyl-4-methylthio-2-oxobutanoate + 7,8-Diaminononanoate (R03231, EC 2.6.1.62). Catalysed by adenosylmethionine---8-amino-7-oxononanoate aminotransferase: VEJY3_05435.
4. 7,8-Diaminononanoate => Dethiobiotin. ATP + 7,8-Diaminononanoate + CO2 <=> ADP + Orthophosphate + Dethiobiotin (R03182, EC 6.3.3.3). Catalysed by dethiobiotin synthetase: bioD (VEJY3_05455).
5. Dethiobiotin => Biotin. Dethiobiotin + Sulfur donor + 2 S-Adenosyl-L-methionine + 2 e- + 2 H+ <=> Biotin + 2 L-Methionine + 2 5'-Deoxyadenosine (R01078, EC 2.8.1.6). Catalysed by biotin synthase: VEJY3_05440.

## Reaction sequence 15
1. IMP => N6-(1,2-Dicarboxyethyl)-AMP. GTP + IMP + L-Aspartate <=> GDP + Orthophosphate + N6-(1,2-Dicarboxyethyl)-AMP (R01135, EC 6.3.4.4). Catalysed by adenylosuccinate synthase: VEJY3_14330, VEJY3_16951.
2. N6-(1,2-Dicarboxyethyl)-AMP => AMP. N6-(1,2-Dicarboxyethyl)-AMP <=> Fumarate + AMP (R01083, EC 4.3.2.2). Catalysed by adenylosuccinate lyase: VEJY3_05510.
3. AMP => ADP. ATP + AMP <=> 2 ADP (R00127, EC 2.7.4.3). Catalysed by adenylate kinase: adk (VEJY3_03735).
4. ADP => ATP. ATP + NDP <=> ADP + Nucleoside triphosphate (R00331, EC 2.7.4.6). Catalysed by nucleoside-diphosphate kinase: ndk.

## Reaction sequence 16
1. Tetrahydrofolate => 5,10-Methylenetetrahydrofolate. 5,10-Methylenetetrahydrofolate + Glycine + H2O <=> Tetrahydrofolate + L-Serine (R00945, EC 2.1.2.1). Catalysed by glycine hydroxymethyltransferase: glyA (VEJY3_03285), VEJY3_20206, VEJY3_21541.
2. 5,10-Methylenetetrahydrofolate <=> 5,10-Methenyltetrahydrofolate. 5,10-Methylenetetrahydrofolate + NADP+ <=> 5,10-Methenyltetrahydrofolate + NADPH (R01220, EC 1.5.1.5). Catalysed by methylenetetrahydrofolate dehydrogenase (NADP+) / methenyltetrahydrofolate cyclohydrolase: VEJY3_04010.
3. 5,10-Methenyltetrahydrofolate <=> 10-Formyltetrahydrofolate. 5,10-Methenyltetrahydrofolate + H2O <=> 10-Formyltetrahydrofolate + H+ (R01655, EC 3.5.4.9). Catalysed by methylenetetrahydrofolate dehydrogenase (NADP+) / methenyltetrahydrofolate cyclohydrolase: VEJY3_04010.
4. 10-Formyltetrahydrofolate => Tetrahydrofolate. Tetrahydrofolate + Formate + ATP <=> ADP + Orthophosphate + 10-Formyltetrahydrofolate (R00943, EC 6.3.4.3). Catalysed by formate--tetrahydrofolate ligase: VEJY3_20096.

## Reaction sequence 17
1. L-Glutamate => gamma-L-Glutamyl-L-cysteine. ATP + L-Glutamate + L-Cysteine <=> ADP + Orthophosphate + gamma-L-Glutamyl-L-cysteine (R00894, EC 6.3.2.2). Catalysed by glutamate---cysteine ligase: VEJY3_13105.
2. gamma-L-Glutamyl-L-cysteine => Glutathione. ATP + gamma-L-Glutamyl-L-cysteine + Glycine <=> ADP + Orthophosphate + Glutathione (R00497, EC 6.3.2.3). Catalysed by glutathione synthase: VEJY3_13430.

## Reaction sequence 18 (genes listed for only part of it)
1. Octanoyl-[acp] => [Lipoyl-carrier protein E2]-N6-octanoyl-L-lysine. Reaction R12427. No gene is listed for this step.
2. [Lipoyl-carrier protein E2]-N6-octanoyl-L-lysine => Enzyme N6-(dihydrolipoyl)lysine. [Lipoyl-carrier protein E2]-N6-octanoyl-L-lysine + [Fe-S] cluster scaffold protein carrying a [4Fe-4S]2+ cluster + 2 S-Adenosyl-L-methionine + 2 Reduced [2Fe-2S] ferredoxin + 8 H+ <=> Enzyme N6-(dihydrolipoyl)lysine + [Fe-S] cluster scaffold protein + 2 Hydrogen sulfide + 4 Fe2+ + 2 L-Methionine + 2 5'-Deoxyadenosine + 2 Oxidized [2Fe-2S] ferredoxin (R12423, EC 2.8.1.8). Catalysed by lipoyl synthase: VEJY3_03290.
3. From the substrate of step 1: Octanoyl-[acp] => [Glycine cleavage system H]-N6-octanoyl-L-lysine. Reaction R12428. No gene is listed for this step.
4. [Glycine cleavage system H]-N6-octanoyl-L-lysine => Dihydrolipoylprotein. [Glycine cleavage system H]-N6-octanoyl-L-lysine + [Fe-S] cluster scaffold protein carrying a [4Fe-4S]2+ cluster + 2 S-Adenosyl-L-methionine + 2 Reduced [2Fe-2S] ferredoxin + 8 H+ <=> Dihydrolipoylprotein + [Fe-S] cluster scaffold protein + 2 Hydrogen sulfide + 4 Fe2+ + 2 L-Methionine + 2 5'-Deoxyadenosine + 2 Oxidized [2Fe-2S] ferredoxin (R12424, EC 2.8.1.8). Catalysed by lipoyl synthase: VEJY3_03290.

## Reaction sequence 19 (genes listed for only part of it)
1. Malonyl-[acyl-carrier protein] => Malonyl-[acp] methyl ester. S-Adenosyl-L-methionine + Malonyl-[acyl-carrier protein] <=> S-Adenosyl-L-homocysteine + Malonyl-[acp] methyl ester (R09543, EC 2.1.1.197). Catalysed by malonyl-CoA O-methyltransferase: VEJY3_05450.
2. Malonyl-[acp] methyl ester => 3-Ketoglutaryl-[acp] methyl ester. Malonyl-[acp] methyl ester + Malonyl-[acyl-carrier protein] <=> 3-Ketoglutaryl-[acp] methyl ester + CO2 + Acyl-carrier protein (R10115, EC 2.3.1.179, 2.3.1.41). Catalysed by 3-oxoacyl-[acyl-carrier-protein] synthase I: VEJY3_11315; 3-oxoacyl-[acyl-carrier-protein] synthase II: VEJY3_10675.
3. 3-Ketoglutaryl-[acp] methyl ester => 3-Hydroxyglutaryl-[acp] methyl ester. 3-Ketoglutaryl-[acp] methyl ester + NADPH + H+ <=> 3-Hydroxyglutaryl-[acp] methyl ester + NADP+ (R10116, EC 1.1.1.100). Catalysed by 3-oxoacyl-[acyl-carrier protein] reductase: fabG (VEJY3_10685), VEJY3_17321, fabG (VEJY3_18581), VEJY3_19291, VEJY3_20586.
4. 3-Hydroxyglutaryl-[acp] methyl ester => Enoylglutaryl-[acp] methyl ester. 3-Hydroxyglutaryl-[acp] methyl ester <=> Enoylglutaryl-[acp] methyl ester + H2O (R10117, EC 4.2.1.59). Catalysed by 3-hydroxyacyl-[acyl-carrier-protein] dehydratase: fabZ (VEJY3_12020).
5. Enoylglutaryl-[acp] methyl ester => Glutaryl-[acp] methyl ester. Reaction R10118. No gene is listed for this step.
6. Glutaryl-[acp] methyl ester => 3-Ketopimeloyl-[acp] methyl ester. Glutaryl-[acp] methyl ester + Malonyl-[acyl-carrier protein] <=> 3-Ketopimeloyl-[acp] methyl ester + CO2 + Acyl-carrier protein (R10119, EC 2.3.1.179, 2.3.1.41). Catalysed by 3-oxoacyl-[acyl-carrier-protein] synthase I: VEJY3_11315; 3-oxoacyl-[acyl-carrier-protein] synthase II: VEJY3_10675.
7. 3-Ketopimeloyl-[acp] methyl ester => 3-Hydroxypimeloyl-[acp] methyl ester. 3-Ketopimeloyl-[acp] methyl ester + NADPH + H+ <=> 3-Hydroxypimeloyl-[acp] methyl ester + NADP+ (R10120, EC 1.1.1.100). Catalysed by 3-oxoacyl-[acyl-carrier protein] reductase: fabG, VEJY3_17321, VEJY3_19291, VEJY3_20586.
8. 3-Hydroxypimeloyl-[acp] methyl ester => Enoylpimeloyl-[acp] methyl ester. 3-Hydroxypimeloyl-[acp] methyl ester <=> Enoylpimeloyl-[acp] methyl ester + H2O (R10121, EC 4.2.1.59). Catalysed by 3-hydroxyacyl-[acyl-carrier-protein] dehydratase: fabZ.
9. Enoylpimeloyl-[acp] methyl ester => Pimeloyl-[acyl-carrier protein] methyl ester. Reaction R10122. No gene is listed for this step.
10. Pimeloyl-[acyl-carrier protein] methyl ester => Pimeloyl-[acyl-carrier protein]. Pimeloyl-[acyl-carrier protein] methyl ester + H2O <=> Pimeloyl-[acyl-carrier protein] + Methanol (R09725, EC 3.1.1.85). Catalysed by pimeloyl-[acyl-carrier protein] methyl ester esterase: VEJY3_00685.

## Reaction sequence 20 (genes listed for only part of it)
1. L-Glutamyl-tRNA(Glu) => (S)-4-Amino-5-oxopentanoate. Reaction R04109 (hemA), as in step 2 of reaction sequence 1.
2. (S)-4-Amino-5-oxopentanoate => 5-Aminolevulinate. Reaction R02272 (VEJY3_12790), as in step 3 of reaction sequence 1.
3. 5-Aminolevulinate => Porphobilinogen. Reaction R00036 (VEJY3_00475), as in step 4 of reaction sequence 1.
4. Porphobilinogen => Hydroxymethylbilane. Reaction R00084 (hemC), as in step 5 of reaction sequence 1.
5. Hydroxymethylbilane => Uroporphyrinogen III. Reaction R03165 (hemD), as in step 6 of reaction sequence 1.
6. Uroporphyrinogen III => Precorrin 2. 2 S-Adenosyl-L-methionine + Uroporphyrinogen III <=> 2 S-Adenosyl-L-homocysteine + Precorrin 2 (R03194, EC 2.1.1.107). Catalysed by uroporphyrin-III C-methyltransferase: VEJY3_01450, VEJY3_18686, VEJY3_19576; uroporphyrin-III C-methyltransferase: VEJY3_15085.
7. Precorrin 2 => Sirohydrochlorin. Precorrin 2 + NAD+ <=> Sirohydrochlorin + NADH + H+ (R03947, EC 1.3.1.76). Catalysed by precorrin-2 dehydrogenase: VEJY3_07680.
8. Sirohydrochlorin => Siroheme. Reaction R02864. No gene is listed for this step.

## Reaction sequence 21 (genes listed for only part of it)
1. L-Valine <=> 3-Methyl-2-oxobutanoic acid. L-Valine + 2-Oxoglutarate <=> 3-Methyl-2-oxobutanoic acid + L-Glutamate (R01214, EC 2.6.1.42). Catalysed by branched-chain amino acid aminotransferase: VEJY3_20266.
2. 3-Methyl-2-oxobutanoic acid => 2-Dehydropantoate. 5,10-Methylenetetrahydrofolate + 3-Methyl-2-oxobutanoic acid + H2O <=> Tetrahydrofolate + 2-Dehydropantoate (R01226, EC 2.1.2.11). Catalysed by 3-methyl-2-oxobutanoate hydroxymethyltransferase: panB (VEJY3_12955).
3. 2-Dehydropantoate => (R)-Pantoate. (R)-Pantoate + NADP+ <=> 2-Dehydropantoate + NADPH + H+ (R02472, EC 1.1.1.169). Catalysed by 2-dehydropantoate 2-reductase: VEJY3_08180, VEJY3_12290.
4. New starting compound: L-Aspartate => beta-Alanine. Reaction R00489. No gene is listed for this step.
5. (R)-Pantoate + beta-Alanine => Pantothenate. ATP + (R)-Pantoate + beta-Alanine <=> AMP + Diphosphate + Pantothenate (R02473, EC 6.3.2.1). Catalysed by pantoate--beta-alanine ligase: panC (VEJY3_12960).

## Reaction sequence 22 (genes listed for only part of it)
1. GTP => (8S)-3',8-Cyclo-7,8-dihydroguanosine 5'-triphosphate. GTP + S-Adenosyl-L-methionine + Reduced acceptor <=> (8S)-3',8-Cyclo-7,8-dihydroguanosine 5'-triphosphate + 5'-Deoxyadenosine + L-Methionine + Acceptor (R09394, EC 4.1.99.22). Catalysed by GTP 3',8-cyclase: moaA (VEJY3_10890).
2. (8S)-3',8-Cyclo-7,8-dihydroguanosine 5'-triphosphate => Precursor Z. (8S)-3',8-Cyclo-7,8-dihydroguanosine 5'-triphosphate + H2O <=> Precursor Z + Diphosphate (R11372, EC 4.6.1.17). Catalysed by cyclic pyranopterin monophosphate synthase: moaC (VEJY3_10880).
3. Precursor Z => Molybdopterin. Precursor Z + 2 Thiocarboxy-[sulfur-carrier protein] <=> Molybdopterin + 2 Sulfur-carrier protein (R09395, EC 2.8.1.12). Catalysed by molybdopterin synthase catalytic subunit: VEJY3_10870.
4. Molybdopterin => Adenylated molybdopterin. Reaction R09726. No gene is listed for this step.
5. Adenylated molybdopterin => Molybdoenzyme molybdenum cofactor. Adenylated molybdopterin + Molybdate <=> Molybdoenzyme molybdenum cofactor + AMP + H2O (R09735, EC 2.10.1.1). Catalysed by molybdopterin molybdotransferase: VEJY3_07155, VEJY3_17761.

## Further reactions
  Coproporphyrin III => Fe-coproporphyrin III. Fe-coproporphyrin III + 2 H+ <=> Coproporphyrin III + Fe2+ (R11329, EC 4.99.1.9). Catalysed by protoporphyrin/coproporphyrin ferrochelatase: hemH.
  D-Fructose 6-phosphate => D-Mannose 6-phosphate. D-Mannose 6-phosphate <=> D-Fructose 6-phosphate (R00772, EC 5.3.1.8). Catalysed by mannose-6-phosphate isomerase: VEJY3_01055, VEJY3_01165, VEJY3_09005, VEJY3_09125.
  D-Glucose 1-phosphate => UDP-glucose. UTP + D-Glucose 1-phosphate <=> Diphosphate + UDP-glucose (R00289, EC 2.7.7.9). Catalysed by UTP--glucose-1-phosphate uridylyltransferase: VEJY3_01180, VEJY3_13895.
  UDP-glucose => UDP-glucuronate. UDP-glucose + H2O + 2 NAD+ <=> UDP-glucuronate + 2 NADH + 2 H+ (R00286, EC 1.1.1.22). Catalysed by UDPglucose 6-dehydrogenase: VEJY3_01175.
  Thiamin monophosphate => Thiamine. Thiamin monophosphate + H2O <=> Thiamine + Orthophosphate (R02135, EC 3.1.3.1). Catalysed by alkaline phosphatase: VEJY3_11180.
  3-Aminopropanal => beta-Alanine. 3-Aminopropanal + NAD+ + H2O <=> beta-Alanine + NADH + H+ (R00904, EC 1.2.1.3). Catalysed by aldehyde dehydrogenase (NAD+): VEJY3_09310, VEJY3_23211.
  8-Amino-7-(carboxyamino)nonanoate => Dethiobiotin. 8-Amino-7-(carboxyamino)nonanoate + ATP <=> Dethiobiotin + ADP + Orthophosphate (R12934, EC 6.3.3.3). Catalysed by dethiobiotin synthetase: bioD.
  Chorismate => 4-Amino-4-deoxychorismate. Chorismate + L-Glutamine <=> 4-Amino-4-deoxychorismate + L-Glutamate (R01716, EC 2.6.1.85). Catalysed by para-aminobenzoate synthetase component II: VEJY3_14290; para-aminobenzoate synthetase component I: VEJY3_09970.
  4-Amino-4-deoxychorismate => 4-Aminobenzoate. 4-Amino-4-deoxychorismate <=> 4-Aminobenzoate + Pyruvate (R05553, EC 4.1.3.38). Catalysed by 4-amino-4-deoxychorismate lyase: VEJY3_10670.
  Phylloquinone => Phylloquinol. Phylloquinone + NADH + H+ <=> Phylloquinol + NAD+ (R03816, EC 1.6.5.2). Catalysed by NAD(P)H dehydrogenase (quinone): VEJY3_11885; NAD(P)H dehydrogenase (quinone): VEJY3_19406.
  Heme => Heme O. Heme + H2O + trans,trans-Farnesyl diphosphate <=> Heme O + Diphosphate (R07411, EC 2.5.1.141). Catalysed by heme o synthase: VEJY3_20561, VEJY3_21926.
  Heme O => Heme A. Heme O + H2O + 2 Acceptor <=> Heme A + 2 Reduced acceptor (R07412, EC 1.17.99.9). Catalysed by heme a synthase: VEJY3_21931.
  GTP => 7,8-Dihydroneopterin 3'-triphosphate. GTP + H2O <=> 7,8-Dihydroneopterin 3'-triphosphate + Formate (R00424, EC 3.5.4.16). Catalysed by GTP cyclohydrolase IA: folE.
  7,8-Dihydroneopterin 3'-triphosphate => 6-Pyruvoyltetrahydropterin. 7,8-Dihydroneopterin 3'-triphosphate <=> 6-Pyruvoyltetrahydropterin + Triphosphate (R04286, EC 4.2.3.12). Catalysed by 6-pyruvoyltetrahydropterin/6-carboxytetrahydropterin synthase: VEJY3_09990.
  4-Methyl-5-(2-phosphooxyethyl)thiazole + 4-Amino-5-hydroxymethyl-2-methylpyrimidine diphosphate => Thiamin monophosphate. 4-Amino-5-hydroxymethyl-2-methylpyrimidine diphosphate + 4-Methyl-5-(2-phosphooxyethyl)thiazole <=> Diphosphate + Thiamin monophosphate (R03223, EC 2.5.1.3). Catalysed by thiamine-phosphate pyrophosphorylase: thiE.
  Menaquinone => Menaquinol. Menaquinone + H+ + NADH <=> Menaquinol + NAD+ (R02964, EC 1.6.5.2). Catalysed by NAD(P)H dehydrogenase (quinone): VEJY3_11885; NAD(P)H dehydrogenase (quinone): VEJY3_19406.
  NAD+ => NADP+. ATP + NAD+ <=> ADP + NADP+ (R00104, EC 2.7.1.23). Catalysed by NAD+ kinase: ppnK (VEJY3_02985).
  6-Hydroxymethyl-7,8-dihydropterin diphosphate => N-[(7,8-Dihydropterin-6-yl)methyl]-4-(beta-D-ribofuranosyl)aniline 5'-phosphate. 6-Hydroxymethyl-7,8-dihydropterin diphosphate + 4-(beta-D-Ribofuranosyl)aniline 5'-phosphate <=> N-[(7,8-Dihydropterin-6-yl)methyl]-4-(beta-D-ribofuranosyl)aniline 5'-phosphate + Diphosphate (R10339, EC 2.5.1.105). Catalysed by 7,8-dihydropterin-6-yl-methyl-4-(beta-D-ribofuranosyl)aminobenzene 5'-phosphate synthase: VEJY3_10425.
  Dihydrofolate <=> Folate. Dihydrofolate + NAD+ <=> Folate + NADH + H+ (R02235, EC 1.5.1.3). Catalysed by dihydrofolate reductase: VEJY3_01630.
  Folate => Tetrahydrofolate. Tetrahydrofolate + 2 NAD+ <=> Folate + 2 NADH + 2 H+ (R00937, EC 1.5.1.3). Catalysed by dihydrofolate reductase: VEJY3_01630.
  Tetrahydrofolate <=> THF-L-glutamate. ATP + Tetrahydrofolate + L-Glutamate <=> ADP + Orthophosphate + THF-L-glutamate (R00942, EC 6.3.2.17). Catalysed by dihydrofolate synthase / folylpolyglutamate synthase: VEJY3_11270.
  Folate => Tetrahydrofolate. Tetrahydrofolate + 2 NADP+ <=> Folate + 2 NADPH + 2 H+ (R00940, EC 1.5.1.3). Catalysed by dihydrofolate reductase: VEJY3_01630.
  Dihydrofolate <=> Folate. Dihydrofolate + NADP+ <=> Folate + NADPH + H+ (R02236, EC 1.5.1.3). Catalysed by dihydrofolate reductase: VEJY3_01630.
  UDP-glucuronate <=> UDP-D-galacturonate (R01385, EC 5.1.3.6). Catalysed by UDP-glucuronate 4-epimerase: VEJY3_01085, VEJY3_10525.
  Thiamine => 5-(2-Hydroxyethyl)-4-methylthiazole + 4-Amino-5-hydroxymethyl-2-methylpyrimidine. Thiamine + H2O <=> 4-Amino-5-hydroxymethyl-2-methylpyrimidine + 5-(2-Hydroxyethyl)-4-methylthiazole + H+ (R02133, EC 3.5.99.2). Catalysed by thiaminase (transcriptional activator TenA): VEJY3_16191.
  4-Amino-5-hydroxymethyl-2-methylpyrimidine => 4-Amino-2-methyl-5-(phosphooxymethyl)pyrimidine. ATP + 4-Amino-5-hydroxymethyl-2-methylpyrimidine <=> ADP + 4-Amino-2-methyl-5-(phosphooxymethyl)pyrimidine (R03471, EC 2.7.1.49). Catalysed by hydroxymethylpyrimidine/phosphomethylpyrimidine kinase: VEJY3_16211.
  5-(2-Hydroxyethyl)-4-methylthiazole => 4-Methyl-5-(2-phosphooxyethyl)thiazole. ATP + 5-(2-Hydroxyethyl)-4-methylthiazole <=> ADP + 4-Methyl-5-(2-phosphooxyethyl)thiazole (R04448, EC 2.7.1.50). Catalysed by hydroxyethylthiazole kinase: VEJY3_16186.
  Enzyme N6-(dihydrolipoyl)lysine <=> Enzyme N6-(lipoyl)lysine. Enzyme N6-(dihydrolipoyl)lysine + NAD+ <=> Enzyme N6-(lipoyl)lysine + NADH + H+ (R07618, EC 1.8.1.4). Catalysed by dihydrolipoyl dehydrogenase: VEJY3_12995.
  Pyridoxal <=> Pyridoxal phosphate. ATP + Pyridoxal <=> ADP + Pyridoxal phosphate (R00174, EC 2.7.1.35). Catalysed by pyridoxine kinase: VEJY3_21246, VEJY3_22701, VEJY3_23751.
  L-Methionine => S-Adenosyl-L-methionine. Orthophosphate + Diphosphate + S-Adenosyl-L-methionine <=> ATP + L-Methionine + H2O (R00177, EC 2.5.1.6). Catalysed by S-adenosylmethionine synthetase: VEJY3_08510, VEJY3_09090, VEJY3_13405.
  Nicotinamide => Nicotinate. Nicotinamide + H2O <=> Nicotinate + Ammonia (R01268, EC 3.5.1.19). Catalysed by nicotinamidase/pyrazinamidase: VEJY3_16736.
  Nicotinate => Nicotinate D-ribonucleotide. Nicotinate D-ribonucleotide + Diphosphate + ADP + Orthophosphate <=> Nicotinate + 5-Phospho-alpha-D-ribose 1-diphosphate + ATP + H2O + H+ (R01724, EC 6.3.4.21). Catalysed by nicotinate phosphoribosyltransferase: VEJY3_16746.
  Cob(I)alamin => Cobamide coenzyme. ATP + Cob(I)alamin <=> Triphosphate + Cobamide coenzyme (R01492, EC 2.5.1.17). Catalysed by cob(I)alamin adenosyltransferase: VEJY3_10740.
  Pyridoxine <=> Pyridoxine phosphate. ATP + Pyridoxine <=> ADP + Pyridoxine phosphate (R01909, EC 2.7.1.35). Catalysed by pyridoxine kinase: VEJY3_21246, VEJY3_22701, VEJY3_23751.
  3-(4-Hydroxyphenyl)pyruvate => Homogentisate. 3-(4-Hydroxyphenyl)pyruvate + Oxygen <=> Homogentisate + CO2 (R02521, EC 1.13.11.27). Catalysed by 4-hydroxyphenylpyruvate dioxygenase: VEJY3_06490.
  L-Cysteine => [Enzyme]-S-sulfanylcysteine. [Enzyme]-cysteine + L-Cysteine <=> [Enzyme]-S-sulfanylcysteine + L-Alanine (R07460, EC 2.8.1.7). Catalysed by cysteine desulfurase: VEJY3_02725, VEJY3_05205, VEJY3_18746.
  7,8-Dihydrobiopterin => Tetrahydrobiopterin. Tetrahydrobiopterin + NADP+ <=> 7,8-Dihydrobiopterin + NADPH + H+ (R11765, EC 1.5.1.3). Catalysed by dihydrofolate reductase: VEJY3_01630.
  THF-polyglutamate <=> THF-polyglutamate. ATP + THF-polyglutamate(n) + L-Glutamate <=> ADP + Orthophosphate + THF-polyglutamate(n+1) (R04241, EC 6.3.2.17). Catalysed by dihydrofolate synthase / folylpolyglutamate synthase: VEJY3_11270.

## Other genes on the map
  VEJY3_12640: lipid carrier protein [K24843]

Name of this pathway: Biosynthesis of cofactors - Vibrio sp. EJY3
KEGG pathway vej01240

## Modules complete in this genome
  Riboflavin biosynthesis, plants and bacteria, GTP => riboflavin/FMN/FAD (M00125)
  Tetrahydrofolate biosynthesis, GTP => THF (M00126)
  Thiamine biosynthesis, prokaryotes, AIR (+ DXP/tyrosine) => TMP/TPP (M00127)
  Adenine ribonucleotide biosynthesis, IMP => ADP,ATP (M00049)
  De novo pyrimidine biosynthesis, glutamine (+ PRPP) => UMP (M00051)
  Pyrimidine ribonucleotide biosynthesis, UMP => UDP/UTP,CDP/CTP (M00052)
  C1-unit interconversion, prokaryotes (M00140)
  NAD biosynthesis, aspartate => quinolinate => NAD (M00115)
  Menaquinone biosynthesis, chorismate (+ polyprenyl-PP) => menaquinol (M00116)
  Ubiquinone biosynthesis, prokaryotes, chorismate (+ polyprenyl-PP) => ubiquinol (M00117)
  Glutathione biosynthesis, glutamate => glutathione (M00118)
  Coenzyme A biosynthesis, pantothenate => CoA (M00120)
  Heme biosynthesis, plants and bacteria, glutamate => heme (M00121)
  Cobalamin biosynthesis, cobyrinate a,c-diamide => cobalamin (M00122)
  Biotin biosynthesis, pimeloyl-ACP/CoA => biotin (M00123)
  Pyridoxal phosphate biosynthesis, erythrose-4P => pyridoxal-P (M00124)
  Lipoic acid biosynthesis, plants and bacteria, octanoyl-ACP => dihydrolipoyl-E2/H (M00881)
  Ubiquinone biosynthesis, O2-independent, prokaryotes, chorismate (+ polyprenyl-PP) => ubiquinol (M00989)
